Path2Models BMID000000142056: Reactions with no subsystem
Organism: Desulfovibrio piezophilus (strain DSM 21447 / JCM 15486 / C1TLV30)
21 reactions and 56 genes.

- AH2 + fumarate(2-) <=> succinate(2-) + an oxidized electron acceptor in the intracellular. succinate:acceptor oxidoreductase (EC 1.3.99.1), encoded by BN4_10022 or BN4_10023 or BN4_10024 or BN4_10580 or BN4_10581 or BN4_10582.
- H(+) + thioredoxin + trioxidosulfanidosulfate(1-) + O-acetyl-L-serine zwitterion <=> thioredoxin disulfide + acetate + L-cysteine zwitterion + HSO(3)(-) in the intracellular. O3-acetyl-L-serine:thiosulfate 2-amino-2-carboxyethyltransferase (reducing, L-cysteine-forming) (EC 2.5.1.47, 2.5.1.49, 4.2.99.8), encoded by BN4_10396 or BN4_11230 or BN4_10385.
- citrate <=> acetate + oxaloacetate in the intracellular. citrate oxaloacetate-lyase (forming acetate from the pro-S carboxymethyl group of citrate) (EC 4.1.3.6), encoded by BN4_20216.
- pyruvate + 2-Hydroxyethyl-ThPP <=> H(+) + 2-acetyllactate + Thiamine diphosphate in the intracellular. 2-Acetolactate pyruvate-lyase (carboxylating) (EC 2.2.1.6), encoded by BN4_10368 or BN4_10369 or BN4_10404 or BN4_10405 or BN4_12300.
- 2 H2O + formaldehyde <=> methanol + hydrogen peroxide in the intracellular. methanol:hydrogen-peroxide oxidoreductase (EC 1.11.1.21, 1.11.1.6, 1.11.1.7), encoded by BN4_20033.
- coenzyme M + Coenzyme B <=> CoM-S-S-CoB(4-) in the intracellular. Coenzyme B:coenzyme M:methanophenazine oxidoreductase (EC 1.8.98.1), encoded by BN4_10653 or BN4_11859 or BN4_11858 or BN4_11860.
- C15814 <=> C15815 in the intracellular. R07462 (EC 2.7.7.73), encoded by BN4_10828.
- 2-iminoacetate + C15815 + L-tyrosine zwitterion <=> 4-methyl-5-(2-phosphonatooxyethyl)thiazole(2-) in the intracellular. R07465, encoded by BN4_10830.
- 4-methyl-5-(2-phosphonatooxyethyl)thiazole(2-) <=> C15815 + 1-deoxy-D-xylulose 5-phosphate(2-) + L-tyrosine zwitterion in the intracellular. R07464, encoded by BN4_10830 or BN4_10829.
- isocitrate(3-) <=> citrate in the intracellular. citrate hydroxymutase (EC 4.2.1.3), encoded by BN4_11851.
- 2 H(+) + 2-oxoglutarate + Enzyme N6-(lipoyl)lysine <=> CO(2) + [Dihydrolipoyllysine-residue succinyltransferase] S-succinyldihydrolipoyllysine in the intracellular. 2-oxoglutarate:[dihydrolipoyllysine-residue succinyltransferase]-lipoyllysine 2-oxidoreductase (decarboxylating, acceptor-succinylating) (EC 1.2.4.2), encoded by BN4_10251 or BN4_10252 or BN4_10602 or BN4_10603 or BN4_10604 or BN4_10605 or BN4_10787 or BN4_12202 or BN4_12203 or BN4_12204 or BN4_12205.
- CoA + pyruvate + NAD(+) <=> NADH(2-) + CO(2) + acetyl-CoA(4-) in the intracellular. pyruvate:NAD+ 2-oxidoreductase (CoA-acetylating) (EC 1.2.1.-, 1.2.1.51, 1.2.4.1, 1.8.1.4, 2.3.1.12), encoded by BN4_10787 or BN4_11150 or BN4_20348 or BN4_20350 or BN4_20351.
- acetyl-CoA(4-) + Carboxybiotin-carboxyl-carrier protein <=> malonyl-CoA(5-) + Holo-[carboxylase] in the intracellular. Acetyl-CoA:carbon-dioxide ligase (ADP-forming) (EC 6.4.1.2), encoded by BN4_10265.
- ATP + bicarbonate + Holo-[carboxylase] <=> Carboxybiotin-carboxyl-carrier protein + ADP + phosphate in the intracellular. biotin-carboxyl-carrier-protein:carbon-dioxide ligase (ADP-forming) (EC 6.3.4.14), encoded by BN4_10265.
- 5,6,7,8-tetrahydrosarcinapterin + acetyl-CoA(4-) <=> 5-methyltetrahydrosarcinapterin(4-) + CoA + carbon monoxide(1+) in the intracellular. Tetrahydrosarcinapterin + Acetyl-CoA <=> 5-Methyl-H4SPT + CoA + CO (EC 2.3.1.-), encoded by BN4_11185 or BN4_11760 or BN4_20190 or BN4_20191.
- CoA + 2-oxoglutarate + NAD(+) <=> NADH(2-) + CO(2) + succinyl-CoA(5-) in the intracellular. 2-Oxoglutarate dehydrogenase complex (EC 1.2.1.52, 1.2.4.2, 1.8.1.4, 2.3.1.61), encoded by BN4_10251 or BN4_10252 or BN4_10602 or BN4_10603 or BN4_10604 or BN4_10605 or BN4_10787 or BN4_12202 or BN4_12203 or BN4_12204 or BN4_12205.
- H(+) + formate <=> CO(2) + H2 in the intracellular. R09094, encoded by BN4_11195 or BN4_11196 or BN4_12492 or BN4_12493 or BN4_12494 or BN4_20158 or BN4_20159 or BN4_20160.
- NAD(+) + (2R,3S)-3-isopropylmalate(2-) <=> NADH(2-) + CO(2) + 4-methyl-2-oxopentanoate in the intracellular. RXN-13158.c (EC 1.1.1.85), encoded by BN4_10115.
- 3 H(+) + 2 NADH(2-) + L-histidine zwitterion <=> L-histidinol(1+) + H2O + 2 NAD(+) in the intracellular. L-Histidinol:NAD+ oxidoreductase (EC 1.1.1.23), encoded by BN4_10865.
- (2S)-2-isopropylmalate(2-) <=> (2R,3S)-3-isopropylmalate(2-) in the intracellular. 3-isopropylmalate dehydratase (EC 4.2.1.33), encoded by BN4_10113 or BN4_10114.
- glycine + L-tyrosine zwitterion + L-aspartate(1-) + L-lysinium(1+) + L-threonine zwitterion + L-isoleucine zwitterion + L-leucine zwitterion + L-valine zwitterion + L-argininium(1+) + L-asparagine zwitterion + glutamate(1-) + L-glutamine zwitterion + L-proline + L-histidine zwitterion + L-alanine zwitterion + L-serine + L-cysteine zwitterion + L-methionine zwitterion + L-phenylalanine + L-tryptophan zwitterion + AMP + GMP(3-) + CMP + UMP(2-) + dAMP + dGMP(2-) + dCMP(2-) + dTMP + glycogen + ATP => ADP + phosphate + biomass in the biomass. BIOMASS_REACTION, no gene assigned.

Genes: BN4_10022, BN4_10023, BN4_10024, BN4_10580, BN4_10581, BN4_10582, BN4_10265, BN4_10396, BN4_11230, BN4_10385, BN4_10368, BN4_10369, BN4_10404, BN4_10405, BN4_12300, BN4_20033, BN4_10653, BN4_11859, BN4_11858, BN4_11860, BN4_10830, BN4_10829, BN4_10828, BN4_11851, BN4_10787, BN4_11150, BN4_20348, BN4_20350, BN4_20351, BN4_10251, BN4_10252, BN4_10602, BN4_10603, BN4_10604, BN4_10605, BN4_12202, BN4_12203, BN4_12204, BN4_12205, BN4_20216, BN4_11185, BN4_11760, BN4_20190, BN4_20191, BN4_11195, BN4_11196, BN4_12492, BN4_12493, BN4_12494, BN4_20158, BN4_20159, BN4_20160, BN4_10115, BN4_10113, BN4_10114, BN4_10865